Galactose metabolism in Syntrophomonas wolfei subsp. wolfei (strain DSM 2245B / Goettingen)
Subsystem of Path2Models BMID000000140261, a genome-scale metabolic model of Syntrophomonas wolfei subsp. wolfei (strain DSM 2245B / Goettingen). It holds 8 reactions and 5 genes.
The model assigns no subsystems; reactions are grouped by the KEGG pathway of their KEGG reaction, so a group may be only a fragment of its pathway. Arrows are two-way because the pipeline did not curate directions.

- alpha-D-glucose 6-phosphate(2-) <-> alpha-D-glucose 1-phosphate(2-) in the intracellular. alpha-D-Glucose 1-phosphate 1,6-phosphomutase (EC 5.4.2.10, 5.4.2.2, 5.4.2.5, 5.4.2.6, 5.4.2.8), encoded by Swol_2154.
- H(+) + alpha-D-glucose 6-phosphate(2-) + ADP <-> ATP + alpha-D-glucose in the intracellular. ATP:alpha-D-glucose 6-phosphotransferase (EC 2.7.1.1, 2.7.1.2), encoded by Swol_0259.
- H2O + alpha-D-glucose 6-phosphate(2-) <-> phosphate + alpha-D-glucose in the intracellular. alpha-D-Glucose 6-phosphate phosphohydrolase (EC 3.1.3.9), encoded by Swol_0259.
- H(+) + D-tagatose 1,6-bisphosphate + ADP <-> ATP + D-tagatofuranose 6-phosphate(2-) in the intracellular. ATP:D-tagatose-6-phosphate 1-phosphotransferase (EC 2.7.1.11, 2.7.1.144, 2.7.1.145, 2.7.1.56), encoded by Swol_1170 or Swol_2041.
- 2 H(+) + D-tagatose 1,6-bisphosphate + CDP <-> CTP(3-) + D-tagatofuranose 6-phosphate(2-) in the intracellular. CTP:D-Tagatose 6-phosphate 1-phosphotransferase (EC 2.7.1.11), encoded by Swol_1170 or Swol_2041.
- 2 H(+) + D-tagatose 1,6-bisphosphate + UDP <-> UTP (3-) + D-tagatofuranose 6-phosphate(2-) in the intracellular. UTP:D-Tagatose 6-phosphate 1-phosphotransferase (EC 2.7.1.11), encoded by Swol_1170 or Swol_2041.
- 2 H(+) + D-tagatose 1,6-bisphosphate + IDP <-> ITP(3-) + D-tagatofuranose 6-phosphate(2-) in the intracellular. ITP:D-Tagatose 6-phosphate 1-phosphotransferase (EC 2.7.1.11), encoded by Swol_1170 or Swol_2041.
- UDP-D-glucose(2-) <-> UDP-alpha-D-galactose in the intracellular. UDP-glucose 4-epimerase (EC 5.1.3.2), encoded by Swol_1942.

Genes: Swol_2154, Swol_0259, Swol_1170, Swol_2041, Swol_1942